A KEGG organism pathway
Organism: Methylophilus sp. DW102 (Prokaryotes > Bacteria > Betaproteobacteria > Methylophilus)
Projected from a reference pathway through KEGG orthologs, so not all of it need apply to this organism.
Only part of this genome's gene assignments is listed here.

[Reaction sequence 1]
(1) beta-D-Glucose 6-phosphate => D-Glucono-1,5-lactone 6-phosphate. beta-D-Glucose 6-phosphate + NADP+ <=> D-Glucono-1,5-lactone 6-phosphate + NADPH + H+ (R02736, EC 1.1.1.363, 1.1.1.49). Catalysed by glucose-6-phosphate 1-dehydrogenase: zwf (MTDW_17230). Alternatively: beta-D-Glucose 6-phosphate + NAD+ <=> D-Glucono-1,5-lactone 6-phosphate + NADH + H+ (R10907, EC 1.1.1.363). Catalysed by glucose-6-phosphate 1-dehydrogenase: zwf.
(2) D-Glucono-1,5-lactone 6-phosphate => 6-Phospho-D-gluconate. D-Glucono-1,5-lactone 6-phosphate + H2O <=> 6-Phospho-D-gluconate (R02035, EC 3.1.1.31). Catalysed by 6-phosphogluconolactonase: pgl (MTDW_17210).
(3) 6-Phospho-D-gluconate => D-Ribulose 5-phosphate. 6-Phospho-D-gluconate + NADP+ <=> D-Ribulose 5-phosphate + CO2 + NADPH + H+ (R01528, EC 1.1.1.44). Catalysed by 6-phosphogluconate dehydrogenase: gndA (MTDW_02080), gnd (MTDW_17220). Alternatively: 6-Phospho-D-gluconate + NAD+ <=> D-Ribulose 5-phosphate + CO2 + NADH + H+ (R10221, EC 1.1.1.343). Catalysed by 6-phosphogluconate dehydrogenase: gndA, gnd.
(4) D-Ribulose 5-phosphate <=> D-Xylulose 5-phosphate (R01529, EC 5.1.3.1). Catalysed by ribulose-phosphate 3-epimerase: rpe (MTDW_27470).
(5) From the product of step 3: D-Ribulose 5-phosphate <=> D-Ribose 5-phosphate. D-Ribose 5-phosphate <=> D-Ribulose 5-phosphate (R01056, EC 5.3.1.6). Catalysed by ribose 5-phosphate isomerase A: rpiA (MTDW_01620), rpiA (MTDW_10000).
(6) D-Ribose 5-phosphate + D-Xylulose 5-phosphate <=> Sedoheptulose 7-phosphate + D-Glyceraldehyde 3-phosphate. Sedoheptulose 7-phosphate + D-Glyceraldehyde 3-phosphate <=> D-Ribose 5-phosphate + D-Xylulose 5-phosphate (R01641, EC 2.2.1.1). Catalysed by transketolase: tkt (MTDW_04120).
(7) Sedoheptulose 7-phosphate + D-Glyceraldehyde 3-phosphate <=> D-Erythrose 4-phosphate + D-Fructose 6-phosphate (R08575, EC 2.2.1.2). Catalysed by transaldolase: tal (MTDW_15040).
(8) D-Erythrose 4-phosphate + D-Xylulose 5-phosphate <=> D-Fructose 6-phosphate + D-Glyceraldehyde 3-phosphate. D-Fructose 6-phosphate + D-Glyceraldehyde 3-phosphate <=> D-Erythrose 4-phosphate + D-Xylulose 5-phosphate (R01067, EC 2.2.1.1). Catalysed by transketolase: tkt.
(9) D-Fructose 6-phosphate <=> alpha-D-Glucose 6-phosphate. alpha-D-Glucose 6-phosphate <=> D-Fructose 6-phosphate (R13199, EC 5.3.1.9). Catalysed by glucose-6-phosphate isomerase: pgi (MTDW_15490).
(10) alpha-D-Glucose 6-phosphate <=> beta-D-Glucose 6-phosphate (R02739, EC 5.3.1.9). Catalysed by glucose-6-phosphate isomerase: pgi.

[Reaction sequence 2]
(1) beta-D-Glucose 6-phosphate => D-Glucono-1,5-lactone 6-phosphate. Reaction R02736 (zwf), as in step 1 of reaction sequence 1.
(2) D-Glucono-1,5-lactone 6-phosphate => 6-Phospho-D-gluconate. Reaction R02035 (pgl), as in step 2 of reaction sequence 1.
(3) 6-Phospho-D-gluconate => 2-Dehydro-3-deoxy-6-phospho-D-gluconate. 6-Phospho-D-gluconate <=> 2-Dehydro-3-deoxy-6-phospho-D-gluconate + H2O (R02036, EC 4.2.1.12). Catalysed by phosphogluconate dehydratase: edd (MTDW_09310).
(4) 2-Dehydro-3-deoxy-6-phospho-D-gluconate <=> D-Glyceraldehyde 3-phosphate + Pyruvate (R05605, EC 4.1.2.14). Catalysed by 2-dehydro-3-deoxyphosphogluconate aldolase / (4S)-4-hydroxy-2-oxoglutarate aldolase: eda (MTDW_09320).

[Reaction sequence 3]
(1) D-Fructose 6-phosphate <=> D-arabino-Hex-3-ulose 6-phosphate. D-arabino-Hex-3-ulose 6-phosphate <=> D-Fructose 6-phosphate (R05339, EC 5.3.1.27). Catalysed by 6-phospho-3-hexuloisomerase: MTDW_15020.
(2) D-arabino-Hex-3-ulose 6-phosphate <=> D-Ribulose 5-phosphate. D-Ribulose 5-phosphate + Formaldehyde <=> D-arabino-Hex-3-ulose 6-phosphate (R05338, EC 4.1.2.43). Catalysed by 3-hexulose-6-phosphate synthase: hxlA (MTDW_15030), hxlA (MTDW_24310).
(3) D-Ribulose 5-phosphate <=> D-Ribose 5-phosphate. Reaction R01056 (rpiA), as in step 5 of reaction sequence 1.

[Further reactions]
* D-Fructose 1,6-bisphosphate <=> D-Glyceraldehyde 3-phosphate. D-Fructose 1,6-bisphosphate <=> Glycerone phosphate + D-Glyceraldehyde 3-phosphate (R01068, EC 4.1.2.13). Catalysed by fructose-bisphosphate aldolase, class II: fba (MTDW_06610).
* D-Ribose 5-phosphate <=> 5-Phospho-alpha-D-ribose 1-diphosphate. ATP + D-Ribose 5-phosphate <=> AMP + 5-Phospho-alpha-D-ribose 1-diphosphate (R01049, EC 2.7.6.1). Catalysed by ribose-phosphate pyrophosphokinase: MTDW_20920.
* D-Fructose 1,6-bisphosphate => D-Fructose 6-phosphate. D-Fructose 1,6-bisphosphate + H2O <=> D-Fructose 6-phosphate + Orthophosphate (R00762, EC 3.1.3.11). Catalysed by fructose-1,6-bisphosphatase I: MTDW_06600.
* alpha-D-Glucose 6-phosphate <=> beta-D-Fructose 6-phosphate (R02740, EC 5.3.1.9). Catalysed by glucose-6-phosphate isomerase: pgi.
* D-Gluconic acid => 2-Keto-D-gluconic acid. D-Gluconic acid + FAD <=> 2-Keto-D-gluconic acid + FADH2 (R01741, EC 1.1.99.3). Catalysed by gluconate 2-dehydrogenase (acceptor) , cytochrome c subunit: MTDW_01280.
* alpha-D-Ribose 1-phosphate <=> D-Ribose 5-phosphate (R01057, EC 5.4.2.2). Catalysed by phosphoglucomutase: MTDW_07480; phosphomannomutase / phosphoglucomutase: MTDW_07520.

Name of this pathway: Pentose phosphate pathway - Methylophilus sp. DW102
KEGG pathway medz00030
Class: Metabolism > Carbohydrate metabolism

[Modules complete in this genome]
* Pentose phosphate pathway (Pentose phosphate cycle) (M00004)
* PRPP biosynthesis, ribose-5P => PRPP (M00005)
* Pentose phosphate pathway, oxidative phase, glucose-6P => ribulose-5P (M00006)
* Pentose phosphate pathway, non-oxidative phase, fructose-6P => ribose-5P (M00007)
* Entner-Doudoroff pathway, glucose-6P => glyceraldehyde-3P + pyruvate (M00008)
* Pentose phosphate pathway, archaea, fructose-6P => ribose-5P (M00580)
